Glycolysis / Gluconeogenesis in an organism or community that the file does not name
Subsystem of ECOR55_model (tsuruubi/ECORMA), a genome-scale metabolic model of an organism or community that the file does not name. It holds 22 reactions and 42 genes.
The model file names no subsystems; reactions are grouped by the subsystem or pathway that their identifiers have in BiGG, VMH, KEGG or MetaCyc, so a group may be only a fragment of its pathway.

1. Enolase, EC 4.2.1.11
   D-Glycerate 2-phosphate ⇌ H2O + Phosphoenolpyruvate  (cytosol)
   Genes: ECOR55_cds_1779

2. Pyruvate kinase, EC 2.7.1.40
   ADP + H+ + Phosphoenolpyruvate → ATP + Pyruvate  (cytosol)
   Genes: ECOR55_cds_0856 or ECOR55_cds_2003 or ECOR55_cds_2188

3. Pyruvate dehydrogenase, EC 1.2.1.51, 1.2.4.1, 1.8.1.4, 2.3.1.12
   CoA + NAD+ + Pyruvate → Acetyl-CoA + CO2 + NADH  (cytosol)
   Genes: ECOR55_cds_2580 or (ECOR55_cds_3892 and ECOR55_cds_3894) or (ECOR55_cds_3892 and ECOR55_cds_3893 and ECOR55_cds_3894)

4. Phosphoenolpyruvate synthase, EC 2.7.9.2
   ATP + H2O + Pyruvate → AMP + 2 H+ + Phosphoenolpyruvate + Phosphate  (cytosol)
   Genes: ECOR55_cds_2161

5. Glucose-1-phosphatase, EC 3.1.3.10
   D-Glucose 1-phosphate + H2O → D-Glucose + Phosphate  (cytosol)
   Genes: ECOR55_cds_0263 or ECOR55_cds_3562 or ECOR55_cds_3821

6. Hexokinase (D-glucose:ATP), EC 2.7.1.1, 2.7.1.2
   ATP + D-Glucose → ADP + D-Glucose 6-phosphate + H+  (cytosol)
   Genes: ECOR55_cds_0043 or ECOR55_cds_0179 or ECOR55_cds_1575 or ECOR55_cds_4266

7. Glucose-6-phosphate phosphatase, EC 3.1.3.58, 3.1.3.9
   D-Glucose 6-phosphate + H2O → D-Glucose + Phosphate  (cytosol)
   Genes: ECOR55_cds_0263 or ECOR55_cds_0602 or ECOR55_cds_3698

8. Glucose-6-phosphate isomerase, EC 5.3.1.9
   D-Glucose 6-phosphate ⇌ D-Fructose 6-phosphate  (cytosol)
   Genes: ECOR55_cds_4091

9. Fructose 6-phosphate aldolase, EC 4.1.2
   D-Fructose 6-phosphate ⇌ Dihydroxyacetone + Glyceraldehyde 3-phosphate  (cytosol)
   Genes: ECOR55_cds_0605 or ECOR55_cds_3629

10. Fructose-bisphosphate aldolase, EC 4.1.2.13
   D-Fructose 1,6-bisphosphate ⇌ Dihydroxyacetone phosphate + Glyceraldehyde 3-phosphate  (cytosol)
   Genes: ECOR55_cds_0461 or ECOR55_cds_2086 or ECOR55_cds_3391 or ECOR55_cds_3392 or ECOR55_cds_4823

11. Triose-phosphate isomerase, EC 5.3.1.1
   Dihydroxyacetone phosphate ⇌ Glyceraldehyde 3-phosphate  (cytosol)
   Genes: ECOR55_cds_3597

12. Glyceraldehyde-3-phosphate dehydrogenase, EC 1.2.1.12, 1.2.1.59
   Glyceraldehyde 3-phosphate + NAD+ + Phosphate ⇌ 3-Phospho-D-glyceroyl phosphate + H+ + NADH  (cytosol)
   Genes: ECOR55_cds_2080 or ECOR55_cds_4358

13. Glyceraldehyde-3-phosphate dehydrogenase (NAD(P)+) (phosphorylating), EC 1.2.1.13, 1.2.1.59
   3-Phospho-D-glyceroyl phosphate + H+ + NADPH → Glyceraldehyde 3-phosphate + NADP+ + Phosphate  (cytosol)
   Genes: ECOR55_cds_4358

14. Phosphoglycerate kinase, EC 2.7.2.3
   3-Phospho-D-glycerate + ATP ⇌ 3-Phospho-D-glyceroyl phosphate + ADP  (cytosol)
   Genes: ECOR55_cds_4824

15. Phosphofructokinase, EC 2.7.1.11
   ATP + D-Fructose 6-phosphate → ADP + D-Fructose 1,6-bisphosphate + H+  (cytosol)
   Genes: ECOR55_cds_2140 or ECOR55_cds_3594

16. Fructose-bisphosphatase, EC 3.1.3.11
   D-Fructose 1,6-bisphosphate + H2O → D-Fructose 6-phosphate + Phosphate  (cytosol)
   Genes: ECOR55_cds_2780 or ECOR55_cds_3603 or ECOR55_cds_3821

17. Glucose-1-phosphatase, EC 3.1.3.10
   D-Glucose 1-phosphate + H2O → D-Glucose + Phosphate  (periplasm)
   Genes: ECOR55_cds_0767 or ECOR55_cds_1325

18. Glucose-1-phosphate adenylyltransferase, EC 2.7.7.27
   ATP + D-Glucose 1-phosphate + H+ → ADPglucose + Diphosphate  (cytosol)
   Genes: ECOR55_cds_3132

19. Phosphoglucomutase, EC 5.4.2.2, 5.4.2.5
   D-Glucose 1-phosphate ⇌ Alpha-D-glucose 6 phosphate  (cytosol)

20. Phosphoglycerate mutase, EC 5.4.2.1, 5.4.2.11, 5.4.2.12
   D-Glycerate 2-phosphate ⇌ 3-Phospho-D-glycerate  (cytosol)
   Genes: ECOR55_cds_0531 or ECOR55_cds_2922 or ECOR55_cds_3328

21. 1,4-alpha-glucan branching enzyme (glycogen -> bglycogen), EC 2.4.1.18
   Glycogen C6H10O5 → Branching glycogen  (cytosol)
   Genes: ECOR55_cds_3130

22. Glycogen debranching enzyme (bglycogen -> glycogen), EC 2.4.1.18
   Branching glycogen → Glycogen C6H10O5  (cytosol)
   Genes: ECOR55_cds_3131

Genes: ECOR55_cds_1779, ECOR55_cds_0605, ECOR55_cds_3629, ECOR55_cds_0461, ECOR55_cds_2086, ECOR55_cds_3391, ECOR55_cds_3392, ECOR55_cds_4823, ECOR55_cds_2780, ECOR55_cds_3603, ECOR55_cds_3821, ECOR55_cds_0263, ECOR55_cds_3562, ECOR55_cds_0767, ECOR55_cds_1325, ECOR55_cds_0602, ECOR55_cds_3698, ECOR55_cds_2080, ECOR55_cds_4358, ECOR55_cds_3130, ECOR55_cds_3131, ECOR55_cds_3132, ECOR55_cds_0043, ECOR55_cds_0179, ECOR55_cds_1575, ECOR55_cds_4266, ECOR55_cds_2580, ECOR55_cds_3892, ECOR55_cds_3894, ECOR55_cds_3893, ECOR55_cds_2140, ECOR55_cds_3594, ECOR55_cds_4091, ECOR55_cds_4824, ECOR55_cds_0531, ECOR55_cds_2922, ECOR55_cds_3328, ECOR55_cds_2161, ECOR55_cds_0856, ECOR55_cds_2003, ECOR55_cds_2188, ECOR55_cds_3597